Cardiolipin Biosynthesis CL(16:1(9Z)/18:1(11Z)/20:4(5Z,8Z,11Z,14Z)/20:4(5Z,8Z,11Z,14Z)) (SMP0098913, PW099936)

Organism: Drosophila melanogaster
Category: Metabolite Pathway / Metabolic

Steps:
1. NADH + Dihydroxyacetone phosphate + Hydrogen Ion => NAD + Glycerol 3-phosphate; enzyme: Glycerol-3-phosphate dehydrogenase [NAD(+)], cytoplasmic (Gpdh)
2. Palmitoleyl-CoA + Glycerol 3-phosphate => Coenzyme A + LPA(16:1(9Z)/0:0); enzyme: BcDNA.GH07066 (mino)
3. LPA(16:1(9Z)/0:0) + cis-Vaccenoyl-CoA => Coenzyme A + PA(16:1(9Z)/18:1(11Z)); enzyme: 1-acyl-sn-glycerol-3-phosphate acyltransferase (Agpat1)
4. Transport: PA(16:1(9Z)/18:1(11Z)) [Mitochondrial Outer Membrane] => PA(16:1(9Z)/18:1(11Z)) [Mitochondrial Inner Membrane]
5. PA(16:1(9Z)/18:1(11Z)) + Cytidine triphosphate => CDP-DG(16:1(9Z)/18:1(11Z)) + Pyrophosphate; enzyme: Phosphatidate cytidylyltransferase (CdsA-RA); EC 2.7.7.41
6. CDP-DG(16:1(9Z)/18:1(11Z)) + Glycerol 3-phosphate => Cytidine monophosphate + PGP(16:1(9Z)/18:1(11Z)); enzyme: CDP-diacylglycerol--glycerol-3-phosphate 3-phosphatidyltransferase (PL D); EC 2.7.8.5
7. Water + PGP(16:1(9Z)/18:1(11Z)) => PG(16:1(9Z)/18:1(11Z)) + Phosphate; enzyme: Phosphatidylglycerophosphatase and protein-tyrosine phosphatase 1 (PTPMT1)
8. PG(16:1(9Z)/18:1(11Z)) + CDP-DG(20:4(5Z,8Z,11Z,14Z)/20:4(5Z,8Z,11Z,14Z)) => Cytidine monophosphate + CL(16:1(9Z)/18:1(11Z)/20:4(5Z,8Z,11Z,14Z)/20:4(5Z,8Z,11Z,14Z)); enzyme: Probable cardiolipin synthase (CMP-forming) (CLS)

Linked pathways:
Glycolysis via Dihydroxyacetone phosphate

Proteins:
Phosphatidate cytidylyltransferase (CdsA-RA, B6IDT4); BcDNA.GH07066 (mino, Q9Y137); 1-acyl-sn-glycerol-3-phosphate acyltransferase (Agpat1, Q9VYJ4); Glycerol-3-phosphate dehydrogenase [NAD(+)], cytoplasmic (Gpdh, Q9VML0); CDP-diacylglycerol--glycerol-3-phosphate 3-phosphatidyltransferase (PL D, Q9VE36); Phosphatidylglycerophosphatase and protein-tyrosine phosphatase 1 (PTPMT1, Q9VCI6); Probable cardiolipin synthase (CMP-forming) (CLS, Q9VBN4)

Metabolites:
CDP-DG(16:1(9Z)/18:1(11Z)); CDP-DG(20:4(5Z,8Z,11Z,14Z)/20:4(5Z,8Z,11Z,14Z)); CL(16:1(9Z)/18:1(11Z)/20:4(5Z,8Z,11Z,14Z)/20:4(5Z,8Z,11Z,14Z)); Coenzyme A; Cytidine monophosphate; Cytidine triphosphate; Dihydroxyacetone phosphate; Glycerol 3-phosphate; Hydrogen Ion; LPA(16:1(9Z)/0:0); NAD; NADH; PA(16:1(9Z)/18:1(11Z)); PG(16:1(9Z)/18:1(11Z)); PGP(16:1(9Z)/18:1(11Z)); Palmitoleyl-CoA; Phosphate; Pyrophosphate; Water; cis-Vaccenoyl-CoA

Summary:
Cardiolipin (CL) is an important component of the inner mitochondrial membrane where it constitutes about 20% of the total lipid composition. It is essential for the optimal function of numerous enzymes that are involved in mitochondrial energy metabolism (Wikipedia). Cardiolipin biosynthesis occurs mainly in the mitochondria, but there also exists an alternative synthesis route for CDP-diacylglycerol that takes place in the endoplasmic reticulum. This second route may supplement this pathway. All membrane-localized enzymes are coloured dark green in the image. First, dihydroxyacetone phosphate (or glycerone phosphate) from glycolysis is used by the cytosolic enzyme glycerol-3-phosphate dehydrogenase [NAD(+)] to synthesize sn-glycerol 3-phosphate. Second, the mitochondrial outer membrane enzyme glycerol-3-phosphate acyltransferase esterifies an acyl-group to the sn-1 position of sn-glycerol 3-phosphate to form 1-acyl-sn-glycerol 3-phosphate (lysophosphatidic acid or LPA). Third, the enzyme 1-acyl-sn-glycerol-3-phosphate acyltransferase converts LPA into phosphatidic acid (PA or 1,2-diacyl-sn-glycerol 3-phosphate) by esterifying an acyl-group to the sn-2 position of the glycerol backbone. PA is then transferred to the inner mitochondrial membrane to continue cardiolipin synthesis. Fourth, magnesium-dependent phosphatidate cytidylyltransferase catalyzes the conversion of PA into CDP-diacylglycerol. Fifth, CDP-diacylglycerol--glycerol-3-phosphate 3-phosphatidyltransferase synthesizes phosphatidylglycerophosphate (PGP). Sixth, phosphatidylglycerophosphatase and protein-tyrosine phosphatase dephosphorylates PGP to form phosphatidylglycerol (PG). Last, cardiolipin synthase catalyzes the synthesis of cardiolipin by transferring a phosphatidyl group from a second CDP-diacylglycerol to PG. It requires a divalent metal cation cofactor.

References:
PMID 21676256, PMID 22409430, PMID 21985965, PMID 10731132, PMID 12537568, PMID 12537572